Plant polysaccharide degradation in Lactobacillus paracasei M36
Subsystem of AGORA2 Lactobacillus paracasei M36, a genome-scale metabolic model of Lactobacillus paracasei M36, version 2.01. It holds 10 reactions and 21 genes.
Reactions are grouped by the subsystem they have in other AGORA2 strains.

reaction | equation | compartment | EC | gene rule | PMID
UDP-apiose:apigenin 7-O-beta-D-glucoside 2-O-beta-D-apiofuranosyltransferase | Apigenin 7-O-beta-D-glucoside + UDP-apiose <=> Apigenin 7-O-[beta-D-apiosyl-(1->2)-beta-D-glucoside] + H+ + UDP | cytoplasm | - | LCAM36_RS10120 | -
Digalacturonate hydrolase | Digalacturonate + H2O <=> 2 D-Galacturonate | cytoplasm | - | LCAM36_RS11620 | -
a-galactosidase (melibiose) | H2O + Melibiose => D-Galactose + D-glucose | cytoplasm | 3.2.1.22 | LCAM36_RS03835 or LCAM36_RS08840 or LCAM36_RS0115125 or WP_003587547.1 or WP_003580183.1 or LCAM36_RS0115145 or LCAM36_RS0115360 | -
a-galactosidase (stachyose) | H2O + Stachyose <=> D-Galactose + Raffinose | cytoplasm | 3.2.1.22 | WP_003587547.1 or LCAM36_RS0115360 or WP_003580183.1 or LCAM36_RS0115145 or LCAM36_RS08840 or LCAM36_RS03835 or LCAM36_RS0115125 | -
Raffinose galactohydrolase | H2O + Raffinose => D-Galactose + Sucrose | cytoplasm | 3.2.1.22 | LCAM36_RS03835 or LCAM36_RS08840 or LCAM36_RS0115125 or WP_003587547.1 or LCAM36_RS0115360 or LCAM36_RS0115145 or WP_003580183.1 | -
sucrose hydrolyzing enzyme | H2O + Sucrose => D-Fructose + D-glucose | cytoplasm | 3.2.1.26 | LCAM36_RS09110 or LCAM36_RS11645 or WP_003587527.1 or LCAM36_RS01415 or WP_003589130.1 or LCAM36_RS01460 or LCAM36_RS00920 or WP_003589110.1 or LCAM36_RS01500 or WP_003581420.1 | -
Beta-2-1 fructan degradation, extracellular | 2 H2O + Kestose (2 fru, 1 glc inulin-type fructo-oligosaccharide) => 2 D-Fructose + D-glucose | extracellular | 3.2.1.65 | - | -
Beta-2-1 fructan degradation, extracellular | 4 H2O + Kestopentaose (4 fru, 1 glc inulin-type fructo-oligosaccharide) => 4 D-Fructose + D-glucose | extracellular | 3.2.1.65 | - | -
Beta-2-1 fructan degradation, extracellular | 3 H2O + Kestotetraose (3 fru, 1 glc inulin-type fructo-oligosaccharide) => 3 D-Fructose + D-glucose | extracellular | 3.2.1.65 | - | -
Vicianin hydrolase | Benzaldehyde cyanohydrin + Vicianose <=> H2O + (R)-Vicianin | cytoplasm | - | LCAM36_RS01275 or WP_003577450.1 | -